Phosphatidylethanolamine Biosynthesis PE(22:2(13Z,16Z)/18:0) (SMP0167063, PW168732)

Organism: Rattus norvegicus
Category: Metabolite Pathway / Metabolic
Propagated by homology from SMP0015698

Reactions among these elements:
1. Ethanolamine + Adenosine triphosphate => O-Phosphoethanolamine + Adenosine diphosphate + Hydrogen Ion; catalyst: Choline/ethanolamine kinase (Chka)
2. CDP-ethanolamine + DG(22:2(13Z,16Z)/18:0/0:0) => Cytidine monophosphate + PE(22:2(13Z,16Z)/18:0); catalyst: Choline/ethanolaminephosphotransferase
3. PC(22:2(13Z,16Z)/18:0) + L-Serine => Choline + PS(22:2(13Z,16Z)/18:0); catalyst: Phosphatidylserine synthase
4. PS(22:2(13Z,16Z)/18:0) => PE(22:2(13Z,16Z)/18:0) + Carbon dioxide; catalyst: Phosphatidylserine decarboxylase

Proteins:
Choline/ethanolamine kinase; Choline-phosphate cytidylyltransferase B; PhosphatidylSerine SYnthase; Choline/EthanolaminePhosphoTransferase

Genes in the diagram:
Etnk2, Pcyt1b, Ptdss1, Pisd, Selenoi

Metabolites:
Adenosine diphosphate; Adenosine triphosphate; Carbon dioxide; CDP-ethanolamine; Choline; Cytidine monophosphate; Cytidine triphosphate; DG(22:2(13Z,16Z)/18:0/0:0); Ethanolamine; Hydrogen Ion; L-Serine; O-Phosphoethanolamine; PC(22:2(13Z,16Z)/18:0); PE(22:2(13Z,16Z)/18:0); Phosphatidylcholine; PS(22:2(13Z,16Z)/18:0); Pyrophosphate

Summary:
Phosphatidylethanolamines (PE) are a class of phospholipids that incorporate a phosphoric acid headgroup into a diacylglycerol backbone. They are the second most abundant phospholipid in eukaryotic cell membranes, and contrary to phosphatidylcholine, it is concentrated with phosphatidylserine in the cell membrane's inner leaflet. In Homo sapiens, there exist two phosphatidylethanolamine biosynthesis pathways. In the visualization, all enzymes that are dark green in colour are membrane-localized. The first pathway synthesizes phosphatidylethanolamine from ethanolamine via the Kennedy pathway. First, the cytosol-localized enzyme choline/ethanolamine kinase catalyzes the conversion of choline into phosphocholine. Second, choline-phosphate cytidylyltransferase, localized to the endoplasmic reticulum membrane, catalyzes the conversion of phosphocholine to CDP-choline. Last, choline/ethanolaminephosphotransferase catalyzes phosphatidylcholine biosynthesis from CDP-choline. It requires either magnesium or manganese ions as cofactors. Phosphatidylethanolamine is also synthesized from phosphatidylserine at the mitochondrial inner membrane by phosphatidylserine decarboxylase. Phosphatidylserine, itself, is synthesized using a base-exchange reaction with phosphatidylcholine. This reaction is catalyzed by phosphatidylserine synthase which is located in the endoplasmic reticulum membrane.

References:
PMID 15057822, PMID 15632090, PMID 22673903